Path2Models BMID000000140457: Riboflavin metabolism
Organism: Clavibacter michiganensis subsp. sepedonicus (strain ATCC 33113 / JCM 9667)
9 reactions and 5 genes.
The model assigns no subsystems; reactions are grouped by the KEGG pathway of their KEGG reaction, so a group may be only a fragment of its pathway. Arrows are two-way because the pipeline did not curate directions.

- H(+) + ATP + flavin mononucleotide ⇌ diphosphate(3-) + FAD in the intracellular. ATP:FMN adenylyltransferase (EC 2.7.7.2), encoded by CMS_RS09105 [CMS_1835].
- 3 H2O + GTP ⇌ 2 H(+) + diphosphate(3-) + formate + 2,5-diamino-4-hydroxy-6-(5-phosphonatoribosylamino)pyrimidine(3-) in the intracellular. GTP 7,8-8,9-dihydrolase (diphosphate-forming) (EC 3.5.4.25), encoded by CMS_RS14195 [CMS_2878].
- H(+) + H2O + 2,5-diamino-4-hydroxy-6-(5-phosphonatoribosylamino)pyrimidine(3-) ⇌ NH4(+) + 5-amino-6-(5-phospho-D-ribosylamino)uracil in the intracellular. 2,5-Diamino-6-hydroxy-4-(5-phosphoribosylamino)-pyrimidine 2-aminohydrolase (EC 3.5.4.26), encoded by ribD [CMS_2876].
- H(+) + 5-amino-6-(5-phospho-D-ribosylamino)uracil + NADPH ⇌ 5-amino-6-(5-phospho-D-ribitylamino)uracil + NADP(+) in the intracellular. 5-amino-6-(5-phosphoribitylamino)uracil:NADP+ 1'-oxidoreductase (EC 1.1.1.193), encoded by ribD [CMS_2876].
- H(+) + 1-deoxy-L-glycero-tetrulose 4-phosphate + formate ⇌ D-ribulose 5-phosphate(2-) in the intracellular. D-ribulose 5-phosphate formate-lyase (L-3,4-dihydroxybutan-2-one 4-phosphate-forming) (EC 4.1.99.12), encoded by CMS_RS14195 [CMS_2878].
- H(+) + flavin mononucleotide + ADP ⇌ riboflavin + ATP in the intracellular. ATP:riboflavin 5'-phosphotransferase (EC 2.7.1.26), encoded by CMS_RS09105 [CMS_1835].
- H(+) + riboflavin + 5-amino-6-(D-ribitylamino)uracil ⇌ H(+) + 2 6,7-dimethyl-8-(1-D-ribityl)lumazine in the intracellular. 6,7-Dimethyl-8-(1-D-ribityl)lumazine:6,7-dimethyl-8-(1-D-ribityl)lumazine 2,3-butanediyltransferase (EC 2.5.1.9), encoded by CMS_RS14190 [CMS_2877].
- H(+) + 6,7-dimethyl-8-(1-D-ribityl)lumazine + 2 H2O + phosphate ⇌ H(+) + 1-deoxy-L-glycero-tetrulose 4-phosphate + 5-amino-6-(D-ribitylamino)uracil in the intracellular. 5-amino-6-(D-ribitylamino)uracil butanedionetransferase (EC 2.5.1.78, 2.5.1.9), encoded by ribH [CMS_2879].
- H(+) + CDP + flavin mononucleotide ⇌ riboflavin + CTP(3-) in the intracellular. CTP:riboflavin 5'-phosphotransferase (EC 2.7.1.161), encoded by CMS_RS09105 [CMS_1835].